ecoli_k12_genome (kshitijtandon/fisabio-gapseq-workshop): acetoacetate degradation (to acetyl CoA)
Organism: an organism or community that the file does not name
3 reactions and 7 genes.

1. Acetyl-CoA:acetyl-CoA C-acetyltransferase, EC 2.3.1.16, 2.3.1.9
   2 Acetyl-CoA ⇌ CoA + Acetoacetyl-CoA  (cytosol)
   Genes: NP_415915.1 or NP_416728.1 or NP_416844.1 or NP_417321.2 or YP_026272.1
   KEGG R00238; MetaNetX MNXR95194

2. Butanoyl-CoA:acetoacetate CoA-transferase, EC 2.8.3.9
   Butyryl-CoA + Acetoacetate ⇌ Acetoacetyl-CoA + Butyrate  (cytosol)
   Genes: NP_416725.1 and NP_416726.1
   KEGG R01365; MetaNetX MNXR106951

3. butanoyl-CoA:acetyl-CoA C-butanoyltransferase, EC 2.3.1.16, 2.3.1.9
   Acetyl-CoA + Butyryl-CoA ⇌ CoA + 3-Oxohexanoyl-CoA  (cytosol)
   Genes: NP_415915.1 or NP_416728.1 or NP_416844.1 or NP_417321.2 or YP_026272.1
   KEGG R01177; MetaNetX MNXR95196

Genes: NP_415915.1, NP_416728.1, NP_416844.1, NP_417321.2, YP_026272.1, NP_416725.1, NP_416726.1